ethylene glycol degradation in an organism or community that the file does not name
Subsystem of Cecum.out.p_ctg.gfa.seq.fa.len.circular.fa.045 (ParkinsonLab/ChickenGIT_modeling), a genome-scale metabolic model of an organism or community that the file does not name. It holds 6 reactions and 3 genes.

reaction | equation | compartment | EC | gene rule | PMID
1,2-Ethanediol:NAD+ oxidoreductase | NAD + 1,2-Ethanediol ⇌ H+ + NADH + Glycolaldehyde | cytosol | 1.1.1.77 | Cecum_out_p_ctg_gfa_seq_fa_len_circular__1161995_1160847 or Cecum_out_p_ctg_gfa_seq_fa_len_circular__1209073_1206518 | -
glycolaldehyde:NAD+ oxidoreductase | H2O + NAD + Glycolaldehyde ⇌ 2 H+ + NADH + Glycolate | cytosol | 1.2.1.21 | Cecum_out_p_ctg_gfa_seq_fa_len_circular__1159618_1158191 | -
Propane-1,2-diol:NAD+ oxidoreductase | NAD + 1,2-Propanediol ⇌ H+ + NADH + L-Lactaldehyde | cytosol | 1.1.1.77 | Cecum_out_p_ctg_gfa_seq_fa_len_circular__1161995_1160847 or Cecum_out_p_ctg_gfa_seq_fa_len_circular__1209073_1206518 | -
(S)-lactaldehyde:NAD+ oxidoreductase | H2O + NAD + L-Lactaldehyde → 2 H+ + NADH + L-Lactate | cytosol | 1.2.1.21 | Cecum_out_p_ctg_gfa_seq_fa_len_circular__1159618_1158191 | -
(S)-Propane-1,2-diol:NAD+ oxidoreductase | NAD + (2S)-propane-1,2-diol ⇌ H+ + NADH + L-Lactaldehyde | cytosol | 1.1.1.77 | Cecum_out_p_ctg_gfa_seq_fa_len_circular__1161995_1160847 or Cecum_out_p_ctg_gfa_seq_fa_len_circular__1209073_1206518 | -
(R)-Propane-1,2-diol:NAD+ oxidoreductase | NAD + (R)-1,2-Propanediol ⇌ H+ + NADH + D-Lactaldehyde | cytosol | 1.1.1.77 | Cecum_out_p_ctg_gfa_seq_fa_len_circular__1161995_1160847 or Cecum_out_p_ctg_gfa_seq_fa_len_circular__1209073_1206518 | -

Genes: Cecum_out_p_ctg_gfa_seq_fa_len_circular__1159618_1158191, Cecum_out_p_ctg_gfa_seq_fa_len_circular__1161995_1160847, Cecum_out_p_ctg_gfa_seq_fa_len_circular__1209073_1206518